v4.1.2 (Halion1/dFBA-Y.lipo): Tyrosine metabolism
Organism: Yarrowia lipolytica
33 reactions and 18 genes.

1. mitochondrial alcohol dehydrogenase, EC 1.1.1.1
   acetaldehyde + H+ + NADH => ethanol + NAD  (mitochondrion)
   Genes: YALI0A15147g or YALI0A16379g or YALI0D25630g or YALI0E07766g or YALI0E17787g
   Evidence: PMID 12499363
   Note: Reaction included due to orthology with S. cerevisiae gene, added by getModelFromHomology

2. aldehyde dehydrogenase (2-methylbutanol, NAD), EC 1.1.1.-, 1.1.1.1, 1.1.1.284
   2-methylbutanal + H+ + NADH => 2-methylbutanol + NAD  (cytoplasm)
   Genes: YALI0A15147g or YALI0A16379g or YALI0D25630g or YALI0E07766g or YALI0E17787g or YALI0F09603g
   Evidence: PMID 12702265
   Note: Reaction included due to orthology with S. cerevisiae gene, added by getModelFromHomology

3. aldehyde dehydrogenase (2-methylbutanol, NAD), EC 1.1.1.1
   2-methylbutanal + H+ + NADH => 2-methylbutanol + NAD  (mitochondrion)
   Genes: YALI0A15147g or YALI0A16379g or YALI0D25630g or YALI0E07766g or YALI0E17787g
   Evidence: PMID 12499363
   Note: Reaction included due to orthology with S. cerevisiae gene, added by getModelFromHomology

4. aldehyde dehydrogenase (2-phenylethanol, NAD), EC 1.1.1.-, 1.1.1.1, 1.1.1.284
   H+ + NADH + phenylacetaldehyde => 2-phenylethanol + NAD  (cytoplasm)
   Genes: YALI0A15147g or YALI0A16379g or YALI0D25630g or YALI0E07766g or YALI0E17787g or YALI0F09603g
   Evidence: PMID 12702265
   Note: Reaction included due to orthology with S. cerevisiae gene, added by getModelFromHomology

5. aldehyde dehydrogenase (2-phenylethanol, NAD), EC 1.1.1.1
   H+ + NADH + phenylacetaldehyde => 2-phenylethanol + NAD  (mitochondrion)
   Genes: YALI0A15147g or YALI0A16379g or YALI0D25630g or YALI0E07766g or YALI0E17787g
   Evidence: PMID 12499363
   Note: Reaction included due to orthology with S. cerevisiae gene, added by getModelFromHomology

6. aldehyde dehydrogenase (3-aminopropanal, NAD), EC 1.2.1.3
   H2O + NAD + 3-aminopropanal => beta-alanine + 2 H+ + NADH  (cytoplasm)
   Genes: YALI0C03025g or YALI0D07942g or YALI0E00264g or YALI0F04444g
   Evidence: PMID 12586697
   Note: Reaction included due to bidirectional BLAST with S. cerevisiae gene, added by getModelFromHomology

7. aldehyde dehydrogenase (isoamyl alcohol, NAD), EC 1.1.1.-, 1.1.1.1, 1.1.1.284
   3-methylbutanal + H+ + NADH => isoamylol + NAD  (cytoplasm)
   Genes: YALI0A15147g or YALI0A16379g or YALI0D25630g or YALI0E07766g or YALI0E17787g or YALI0F09603g
   Evidence: PMID 12702265
   Note: Reaction included due to orthology with S. cerevisiae gene, added by getModelFromHomology

8. aldehyde dehydrogenase (isoamyl alcohol, NAD), EC 1.1.1.1
   3-methylbutanal + H+ + NADH => isoamylol + NAD  (mitochondrion)
   Genes: YALI0A15147g or YALI0A16379g or YALI0D25630g or YALI0E07766g or YALI0E17787g
   Evidence: PMID 12499363
   Note: Reaction included due to orthology with S. cerevisiae gene, added by getModelFromHomology

9. aldehyde dehydrogenase (isobutyl alcohol, NAD), EC 1.1.1.-, 1.1.1.1, 1.1.1.284
   H+ + isobutyraldehyde + NADH => isobutanol + NAD  (cytoplasm)
   Genes: YALI0A15147g or YALI0A16379g or YALI0D25630g or YALI0E07766g or YALI0E17787g or YALI0F09603g
   Evidence: PMID 12702265
   Note: Reaction included due to orthology with S. cerevisiae gene, added by getModelFromHomology

10. aldehyde dehydrogenase (isobutyl alcohol, NAD), EC 1.1.1.1
   H+ + isobutyraldehyde + NADH => isobutanol + NAD  (mitochondrion)
   Genes: YALI0A15147g or YALI0A16379g or YALI0D25630g or YALI0E07766g or YALI0E17787g
   Evidence: PMID 12499363
   Note: Reaction included due to orthology with S. cerevisiae gene, added by getModelFromHomology

11. aldehyde dehydrogenase (phenylacetaldehyde, NAD), EC 1.2.1.3
   H2O + NAD + phenylacetaldehyde => 2 H+ + NADH + phenylacetic acid  (cytoplasm)
   Genes: YALI0C03025g or YALI0D07942g or YALI0E00264g or YALI0F04444g
   Evidence: PMID 8801420
   Note: Reaction included due to bidirectional BLAST with S. cerevisiae gene, added by getModelFromHomology

12. aldehyde dehydrogenase (tryptophol, NAD), EC 1.1.1.-, 1.1.1.1, 1.1.1.284
   H+ + indol-3-ylacetaldehyde + NADH => NAD + tryptophol  (cytoplasm)
   Genes: YALI0A15147g or YALI0A16379g or YALI0D25630g or YALI0E07766g or YALI0E17787g or YALI0F09603g
   Evidence: PMID 12702265
   Note: Reaction included due to orthology with S. cerevisiae gene, added by getModelFromHomology

13. aldehyde dehydrogenase (tryptophol, NAD), EC 1.1.1.1
   H+ + indol-3-ylacetaldehyde + NADH => NAD + tryptophol  (mitochondrion)
   Genes: YALI0A15147g or YALI0A16379g or YALI0D25630g or YALI0E07766g or YALI0E17787g
   Evidence: PMID 12499363
   Note: Reaction included due to orthology with S. cerevisiae gene, added by getModelFromHomology

14. formaldehyde dehydrogenase, EC 1.1.1.-, 1.1.1.1, 1.1.1.284
   formaldehyde + glutathione + NAD => H+ + NADH + S-formylglutathione  (cytoplasm)
   Genes: YALI0F09603g
   Note: Reaction included due to orthology and bidirectional BLAST with S. cerevisiae gene, added by getModelFromHomology

15. succinate-semialdehyde dehydrogenase (NADP), EC 1.2.1.16
   H2O + NADP(+) + succinic semialdehyde => 2 H+ + NADPH + succinate  (cytoplasm)
   Genes: YALI0F26191g
   Evidence: PMID 11031268
   Note: Reaction included due to bidirectional BLAST with S. cerevisiae gene, added by getModelFromHomology

16. 2-aminoadipate transaminase, EC 2.6.1.39, 2.6.1.57, 2.6.1.7
   2-oxoadipic acid + L-glutamate <=> 2-oxoglutarate + L-2-aminoadipate  (cytoplasm)
   Genes: YALI0E08360g or YALI0E20977g or YALI0E28787g
   Evidence: PMID 10714900, 19342587
   Note: Reaction included due to orthology and bidirectional BLAST with S. cerevisiae gene, added by getModelFromHomology

17. aspartate transaminase, EC 2.6.1.1
   2-oxoglutarate + L-aspartate <=> L-glutamate + oxaloacetate  (cytoplasm)
   Genes: YALI0B02178g or YALI0F29337g
   Evidence: PMID 1859361
   Note: Reaction included due to bidirectional BLAST with S. cerevisiae gene, added by getModelFromHomology

18. histidinol-phosphate transaminase, EC 2.6.1.9
   3-(imidazol-4-yl)-2-oxopropyl dihydrogen phosphate + L-glutamate => 2-oxoglutarate + L-histidinol phosphate  (cytoplasm)
   Genes: YALI0E01254g
   Note: Reaction included due to orthology and bidirectional BLAST with S. cerevisiae gene, added by getModelFromHomology

19. L-erythro-4-hydroxyglutamate:2-oxoglutarate aminotransferase, EC 2.6.1.1
   2-oxoglutarate + erythro-4-hydroxy-L-glutamic acid => L-glutamate + 4-hydroxy-2-oxoglutarate  (cytoplasm)
   Genes: YALI0B02178g or YALI0F29337g
   Note: Reaction included due to bidirectional BLAST with S. cerevisiae gene, added by getModelFromHomology

20. phenylalanine transaminase, EC 2.6.1.39, 2.6.1.57
   2-oxoglutarate + L-phenylalanine <=> keto-phenylpyruvate + L-glutamate  (cytoplasm)
   Genes: YALI0E20977g
   Evidence: PMID 9491082, 9491083
   Note: Reaction included due to orthology and bidirectional BLAST with S. cerevisiae gene, added by getModelFromHomology

21. phenylalanine transaminase, EC 2.6.1.57, 2.6.1.7
   L-phenylalanine + pyruvate <=> keto-phenylpyruvate + L-alanine  (cytoplasm)
   Genes: YALI0C05258g
   Evidence: PMID 9491082, 9491083
   Note: Reaction included due to orthology with S. cerevisiae gene, added by getModelFromHomology

22. tryptophan transaminase, EC 2.6.1.57, 2.6.1.7
   keto-phenylpyruvate + L-tryptophan => indole-3-pyruvate + L-phenylalanine  (cytoplasm)
   Genes: YALI0C05258g
   Evidence: PMID 9491082, 9491083
   Note: Reaction included due to orthology with S. cerevisiae gene, added by getModelFromHomology

23. tyrosine transaminase, EC 2.6.1.57, 2.6.1.7
   3-(4-hydroxyphenyl)pyruvate + L-alanine <=> L-tyrosine + pyruvate  (cytoplasm)
   Genes: YALI0C05258g
   Evidence: PMID 9491082, 9491083
   Note: Reaction included due to orthology with S. cerevisiae gene, added by getModelFromHomology

24. tyrosine transaminase, EC 2.6.1.39, 2.6.1.57
   3-(4-hydroxyphenyl)pyruvate + L-glutamate <=> 2-oxoglutarate + L-tyrosine  (cytoplasm)
   Genes: YALI0E20977g
   Evidence: PMID 9491082, 9491083
   Note: Reaction included due to orthology and bidirectional BLAST with S. cerevisiae gene, added by getModelFromHomology

25. tryptophan transaminase, EC 2.6.1.39, 2.6.1.57
   2-oxoglutarate + L-tryptophan => indole-3-pyruvate + L-glutamate  (cytoplasm)
   Genes: YALI0E20977g
   Evidence: PMID 9491082, 9491083
   Note: Reaction included due to orthology and bidirectional BLAST with S. cerevisiae gene, added by getModelFromHomology

26. alcohol dehydrogenase (ethanol to acetaldehyde), EC 1.1.1.1
   ethanol + NAD => acetaldehyde + H+ + NADH  (cytoplasm)
   Genes: YALI0A15147g or YALI0A16379g or YALI0D25630g or YALI0E07766g or YALI0E17787g
   Evidence: PMID 12702265
   Note: Reaction included due to orthology with S. cerevisiae gene, added by getModelFromHomology

27. alcohol dehydrogenase, (acetaldehyde to ethanol), EC 1.1.1.1
   acetaldehyde + H+ + NADH => ethanol + NAD  (cytoplasm)
   Genes: YALI0A15147g or YALI0A16379g or YALI0D25630g or YALI0E07766g or YALI0E17787g
   Evidence: PMID 12499363

28. acetaldehyde dehydrogenase, EC 1.2.1.3
   acetaldehyde + H2O + NAD => acetate + H+ + NADH  (cytoplasm)
   Genes: YALI0C03025g or YALI0D07942g or YALI0E00264g or YALI0F04444g
   Note: Reaction included due to bidirectional BLAST with S. cerevisiae gene, added by getModelFromHomology

29. aspartate transaminase, EC 2.6.1.1
   L-glutamate + oxaloacetate => 2-oxoglutarate + L-aspartate  (mitochondrion)
   Genes: YALI0B02178g or YALI0F29337g
   Evidence: PMID 1482685
   Note: Reaction included due to orthology with S. cerevisiae gene

30. L-erythro-4-hydroxyglutamate:2-oxoglutarate aminotransferase, EC 2.6.1.1
   2-oxoglutarate + erythro-4-hydroxy-L-glutamic acid => L-glutamate + 4-hydroxy-2-oxoglutarate  (mitochondrion)
   Genes: YALI0B02178g or YALI0F29337g
   Note: Reaction included due to orthology with S. cerevisiae gene

31. aspartate transaminase, EC 2.6.1.1
   2-oxoglutarate + L-aspartate <=> L-glutamate + oxaloacetate  (peroxisome)
   Genes: YALI0B02178g or YALI0F29337g
   Evidence: PMID 9288922
   Note: Reaction included due to bidirectional BLAST with S. cerevisiae gene, added by getModelFromHomology

32. tyrosine transaminase, EC 2.6.1.1
   3-(4-hydroxyphenyl)pyruvate + L-glutamate => 2-oxoglutarate + L-tyrosine  (peroxisome)
   Genes: YALI0B02178g or YALI0F29337g
   Note: Reaction included due to bidirectional BLAST with S. cerevisiae gene, added by getModelFromHomology

33. L-erythro-4-hydroxyglutamate:2-oxoglutarate aminotransferase, EC 2.6.1.1
   2-oxoglutarate + erythro-4-hydroxy-L-glutamic acid => 4-hydroxy-2-oxoglutarate + L-glutamate  (peroxisome)
   Genes: YALI0B02178g or YALI0F29337g
   Note: Reaction included due to bidirectional BLAST with S. cerevisiae gene, added by getModelFromHomology